Quorum sensing - Bifidobacterium animalis subsp. lactis B420
KEGG pathway blw02024
Organism: Bifidobacterium animalis subsp. lactis B420 (Prokaryotes > Bacteria > Actinomycetota > Bifidobacterium)
Projected from a reference pathway through KEGG orthologs, so not all of it need apply to this organism.
Class: Cellular Processes > Cellular community - prokaryotes

Quorum sensing (QS) is a regulatory system that allows bacteria to share information about cell density and adjust gene expression accordingly. All QS bacteria produce and release chemical signal molecules called autoinducers (AIs) that increase in concentration as a function of cell density. The most commonly studied AIs belong to one of the following three categories: acylated homoserine lactones, also referred to as AI-1, used by Gram-negative bacteria; peptide signals, used by Gram-positive bacteria; and AI-2, used by both Gram-negative and Gram-positive bacteria. QS can be divided into at least 4 steps: production of AIs by the bacterial cell; release of AIs, either actively or passively, into the surrounding environment; recognition of AIs by specific receptors; and leading to changes in gene regulation once they exceed a threshold concentration. The processes controlled by QS include virulence, competence, conjugation, antibiotic production, motility, sporulation, and biofilm formation.

Interactions and regulation (reference wiring, genes placed by orthology):
  W7Y_0586 [luxS] is linked to R-THMF (relation type not given).

Genes:
  W7Y_0586: S-ribosylhomocysteine lyase / Autoinducer-2 production protein LuxS [K07173; EC 4.4.1.21]
  W7Y_0787: Anthranilate synthase, aminase component [K01657; EC 4.1.3.27]
  rfbF (W7Y_1387): dTDP-rhamnosyl transferase RfbF [K12990; EC 2.4.1.-]
  W7Y_0339: 2-keto-3-deoxy-D-arabino-heptulosonate-7-phosphate synthase I alpha [K01626; EC 2.5.1.54]
  W7Y_0341: 2-keto-3-deoxy-D-arabino-heptulosonate-7-phosphate synthase I alpha [K01626; EC 2.5.1.54]
  W7Y_0444: hypothetical protein [K20265]
  W7Y_0171: Branched-chain amino acid ABC transporter, amino acid-binding protein [K01999]
  W7Y_0134: Branched-chain amino acid ABC transporter, amino acid-binding protein [K01999]
  livH (W7Y_0130): High-affinity branched-chain amino acid transport system permease protein LivH [K01997]
  livM (W7Y_0131): Branched-chain amino acid transport system permease protein LivM [K01998]
  livG (W7Y_0132): Branched-chain amino acid transport ATP-binding protein LivG [K01995]
  livF (W7Y_0133): Branched-chain amino acid transport ATP-binding protein LivF [K01996]
  W7Y_0682: Long-chain-fatty-acid--CoA ligase [K01897; EC 6.2.1.3]
  W7Y_1405: Long-chain-fatty-acid--CoA ligase [K01897; EC 6.2.1.3]
  W7Y_0774: Long-chain-fatty-acid--CoA ligase [K01897; EC 6.2.1.3]
  W7Y_0905: long-chain-fatty-acid-CoA ligase [K01897; EC 6.2.1.3]
  W7Y_1361: cAMP-binding protein [K10914]
  W7Y_1448: Endo-1,4-beta-xylanase A precursor [K01218; EC 3.2.1.78]
  W7Y_1291: Dipeptide-binding ABC transporter, periplasmic substrate-binding component [K15580]
  W7Y_1146: hypothetical protein [K15580]
  dppB (W7Y_1145): Dipeptide transport system permease protein DppB [K15581]
  W7Y_1144: putative peptide ABC transporter permease protein [K15582]
  W7Y_1143: dipeptide transport ATP-binding protein [K10823, K15583]
  W7Y_0560: solute binding protein of ABC transporter system for peptides [K02035]
  oppA (W7Y_1198): Oligopeptide ABC transporter, periplasmic oligopeptide-binding protein OppA [K02035]
  W7Y_1459: ABC-type dipeptide transport system periplasmic component [K02035]
  dppB (W7Y_0561): Dipeptide transport system permease protein DppB [K02033]
  oppB (W7Y_1196): Oligopeptide transport system permease protein OppB [K02033]
  dppC (W7Y_0562): Dipeptide transport system permease protein DppC [K02034]
  oppC (W7Y_1195): Oligopeptide transport system permease protein OppC [K02034]
  dppD (W7Y_1194): Dipeptide transport ATP-binding protein DppD [K02031]
  oppB (W7Y_0563): Oligopeptide transport system permease protein OppB [K02031]
  dppD (W7Y_0564): Dipeptide transport ATP-binding protein DppD [K02032]
  yidC (W7Y_1621): Inner membrane protein translocase component YidC, long form [K03217]
  secE (W7Y_0309): Preprotein translocase subunit SecE [K03073]
  secG (W7Y_0851): Preprotein translocase subunit SecG [K03075]
  secY (W7Y_0404): Preprotein translocase secY subunit [K03076]
  W7Y_0821: hypothetical protein [K03210]
  secA (W7Y_1111): Protein export cytoplasm protein SecA ATPase RNA helicase [K03070; EC 7.4.2.8]
  ftsY (W7Y_0185): Signal recognition particle receptor protein FtsY (alpha subunit) [K03110]
  W7Y_0269: Signal recognition particle, subunit Ffh SRP54 [K03106; EC 3.6.5.4]
